A KEGG organism pathway
Organism: Rhodococcus opacus B4 (Prokaryotes > Bacteria > Actinomycetota > Rhodococcus)
Genes are placed on KEGG's reference pathway by orthology. The organism may not use every step.

## Genes
  ROP_69900: DNA end-binding protein Ku [K10979]
  ligD (ROP_51120): ATP-dependent DNA ligase LigD [K01971; EC 6.5.1.1]
  ROP_pROB01-05350: putative ATP-dependent DNA ligase [K01971; EC 6.5.1.1]
  ROP_00440: hypothetical protein [K01971; EC 6.5.1.1]

This pathway is Non-homologous end-joining - Rhodococcus opacus B4.
KEGG pathway rop03450
Class: Genetic Information Processing > Replication and repair

Nonhomologous end joining (NHEJ) eliminates DNA double-strand breaks (DSBs) by direct ligation. NHEJ involves binding of the KU heterodimer to double-stranded DNA ends, recruitment of DNA-PKcs (MRX complex in yeast), processing of ends, and recruitment of the DNA ligase IV (LIG4)-XRCC4 complex, which brings about ligation. A recent study shows that bacteria accomplish NHEJ using just two proteins (Ku and DNA ligase), whereas eukaryotes require many factors. NHEJ repairs DSBs at all stages of the cell cycle, bringing about the ligation of two DNA DSBs without the need for sequence homology, and so is error-prone.
